Tropane, piperidine and pyridine alkaloid biosynthesis in Legionella pneumophila (strain Paris)
Subsystem of Path2Models BMID000000140605, a genome-scale metabolic model of Legionella pneumophila (strain Paris). It holds 5 reactions and 5 genes.
The model assigns no subsystems; reactions are grouped by the KEGG pathway of their KEGG reaction, so a group may be only a fragment of its pathway. Arrows are two-way because the pipeline did not curate directions.

reaction | equation | compartment | EC | gene rule | PMID
L-Phenylalanine:2-oxoglutarate aminotransferase | 2-oxoglutarate + L-phenylalanine <-> keto-phenylpyruvate + L-glutamate | intracellular | 2.6.1.1, 2.6.1.24, 2.6.1.42, 2.6.1.5, 2.6.1.57, 2.6.1.58, 2.6.1.60, 2.6.1.7, 2.6.1.9 | lpp1200 or lpp1979 or lpp0085 | -
L-phenylalanine:pyruvate aminotransferase | pyruvate + L-phenylalanine <-> keto-phenylpyruvate + L-alanine zwitterion | intracellular | 2.6.1.58 | lpp0085 or lpp1200 or lpp1979 | -
primary-amine oxidase | H(+) + NH4(+) + 1-methylpyrrolinium + hydrogen peroxide <-> H(+) + N-methylputrescinium(2+) + dioxygen | intracellular | 1.4.3.21, 1.4.3.6 | lpp2979 | -
primary-amine oxidase | H(+) + H2O + dioxygen + cadaverine <-> H(+) + NH4(+) + hydrogen peroxide + 5-aminopentanal | intracellular | 1.4.3.21 | lpp2979 | -
putrescine:putrescine 4-aminobutyltransferase (ammonia-forming) | NH4(+) + sym-homospermidinium(3+) <-> 2 putrescine | intracellular | 2.5.1.44 | lpp2562 | -